AGORA2 Lactobacillus iners LEAF 2062A h1: Vitamin B6 metabolism
Organism: Lactobacillus iners LEAF 2062A h1
4 reactions and 2 genes.
Reactions are grouped by the subsystem they have in other AGORA2 strains.

- Glyceraldehyde 3-phosphate + L-glutamine + D-ribulose 5-phosphate(2-) → L-glutamate + 3 H2O + H+ + phosphate + Pyridoxal 5-phosphate in the cytoplasm. Pyridoxine biosynthesis glutamine amidotransferase (EC 2.4.2.-), no gene assigned.
- ATP + Pyridoxamine → ADP + H+ + Pyridoxamine 5-phosphate in the cytoplasm. Pyridoxamine Kinase (EC 2.7.1.35), encoded by HMPREF9218_RS03250.
- ATP + Pyridoxal → ADP + H+ + Pyridoxal 5-phosphate in the cytoplasm. Pyridoxal Kinase (EC 2.7.1.35), encoded by 879303.3.632_11.peg.
- ATP + Pyridoxine → ADP + H+ + Pyridoxine 5-phosphate in the cytoplasm. Pyridoxine Kinase (EC 2.7.1.35), encoded by HMPREF9218_RS03250.